Lipoic acid metabolism in Sulfolobus acidocaldarius (strain ATCC 33909 / DSM 639 / JCM 8929 / NBRC 15157 / NCIMB 11770)
Subsystem of Path2Models BMID000000141484, a genome-scale metabolic model of Sulfolobus acidocaldarius (strain ATCC 33909 / DSM 639 / JCM 8929 / NBRC 15157 / NCIMB 11770). It holds 4 reactions and 4 genes.
The model assigns no subsystems; reactions are grouped by the KEGG pathway of their KEGG reaction, so a group may be only a fragment of its pathway. Arrows are two-way because the pipeline did not curate directions.

reaction | equation | compartment | EC | gene rule | PMID
MNXR60507_i: octanoyl-[acp]:sulfur sulfurtransferase | 2 5'-deoxyadenosine + 2 L-methionine zwitterion + Lipoyl-[acp] ⇌ 2 S-adenosyl-L-methionine + 2 a sulfur acceptor + octanoyl-[acyl-carrier protein] | intracellular | 2.8.1.8 | lipA | -
MNXR60506_i: protein N6-(octanoyl)lysine:sulfur sulfurtransferase | 2 5'-deoxyadenosine + 2 L-methionine zwitterion + a [lipoyl-carrier protein] N6-lipoyl-L-lysine ⇌ 2 S-adenosyl-L-methionine + Protein N6-(octanoyl)lysine + 2 a sulfur acceptor | intracellular | 2.8.1.8 | lipA | -
MNXR60509_i: R07771 | AMP + a [lipoyl-carrier protein] N6-lipoyl-L-lysine ⇌ lipoyl-AMP(1-) + apoprotein | intracellular | 2.7.7.63 | SACI_RS01500 or SACI_RS01515 or SACI_RS01690 | -
MNXR8719_i: ATP:lipoate adenylyltransferase | H(+) + lipoate + ATP ⇌ diphosphate(3-) + lipoyl-AMP(1-) | intracellular | 2.7.7.63 | SACI_RS01500 or SACI_RS01515 or SACI_RS01690 | -